One subsystem of AGORA2 Staphylococcus aureus M1257, a genome-scale metabolic model of Staphylococcus aureus M1257, version 2.01: 5 reactions and 5 genes.

1. Hydroxymethylglutaryl CoA synthase, EC 2.3.3.10
   CoA + H+ + Hydroxymethylglutaryl-CoA <=> Acetoacetyl-CoA + Acetyl-CoA + H2O  (cytosol)
   Genes: U7I_RS16180

2. Mevalonate Kinase (ATP) Cytosol
   ATP + (R)-mevalonate => (R)-5-phosphonatomevalonate(3-) + ADP + H+  (cytosol)
   Genes: U7I_RS06570

3. Phosphomevalonate Kinase, Cytosol
   (R)-5-phosphonatomevalonate(3-) + ATP => (R)-5-Diphosphomevalonate + ADP  (cytosol)
   Genes: U7I_RS06580

4. Diphosphomevalonate Decarboxylase, Cytosol
   (R)-5-Diphosphomevalonate + ATP => ADP + CO2 + Isopentenyl diphosphate + phosphate  (cytosol)
   Genes: U7I_RS06575

5. Isopentenyl-Diphosphate D-Isomerase, EC 5.3.3.2
   Isopentenyl diphosphate <=> Dimethylallyl diphosphate  (cytosol)
   Genes: U7I_RS15210

Genes: U7I_RS06575, U7I_RS16180, U7I_RS15210, U7I_RS06570, U7I_RS06580

Subsystem: Squalene and cholesterol synthesis